AGORA2 Staphylococcus epidermidis 14 1 R1 SE: genome-scale metabolic model of Staphylococcus epidermidis 14 1 R1 SE (version 2.01)
AGORA2 reconstructs the metabolism of human-associated microbes: drafts from KBase/ModelSEED refined with the DEMETER pipeline (Heinken et al. 2023, PMID 36658342).

The model has 1635 reactions, 1544 metabolites and 1108 genes. Metabolites by compartment: cytosol 1374, extracellular space 170.

Subsystems (reactions, genes):
- Exchange/demand reaction: 187, 120
- Glycerophospholipid metabolism: 175, 65
- Transport, extracellular: 163, 133
- Fatty acid synthesis: 120, 14
- Cell wall biosynthesis: 82, 43
- Nucleotide interconversion: 69, 47
- Valine, leucine, and isoleucine metabolism: 36, 31
- Arginine and proline metabolism: 33, 52
- Xenobiotics metabolism: 32, 31
- Glycolysis/gluconeogenesis: 31, 59
- Pyruvate metabolism: 29, 46
- Folate metabolism: 28, 26
- Ubiquinone and other terpenoid-quinone biosynthesis: 24, 11
- Methionine and cysteine metabolism: 24, 32
- Pentose phosphate pathway: 24, 33
- Fatty acid oxidation: 23, 17
- Citric acid cycle: 22, 32
- Glycine, serine, alanine, and threonine metabolism: 22, 31
- Pyrimidine synthesis: 22, 14
- Peptide metabolism: 18, 4
- Flavonoid, isoflavonoid, and polyphenol metabolism: 16, 16
- Reactions with no subsystem: 16, 28
- Miscellaneous: 14, 27
- Fructose and mannose metabolism: 14, 25
- Purine catabolism: 13, 15
- Aminosugar metabolism: 13, 18
- Histidine metabolism: 13, 19
- Thiamine metabolism: 13, 25
- Lysine metabolism: 12, 17
- CoA synthesis: 12, 13
- Pyrimidine catabolism: 12, 12
- Tryptophan metabolism: 12, 18
- Phenylalanine metabolism: 12, 11
- NAD metabolism: 12, 11
- Vitamin B12 metabolism: 11, 7
- Purine synthesis: 11, 13
- Vitamin B2 metabolism: 11, 13
- Propanoate metabolism: 10, 17
- Alanine and aspartate metabolism: 10, 8
- Glutamate metabolism: 10, 13
- Biotin metabolism: 10, 12
- Terpenoid backbone biosynthesis: 10, 10
- Heme synthesis: 10, 10
- Glutathione metabolism: 9, 8
- Pentose and glucuronate interconversions: 9, 13
- Urea cycle: 9, 13
- Beta-alanine metabolism: 8, 15
- Sulfur metabolism: 8, 16
- Glyoxylate and dicarboxylate metabolism: 7, 13
- Butanoate metabolism: 7, 11
- Tyrosine metabolism: 7, 13
- Drug metabolism: 7, 5
- Squalene and cholesterol synthesis: 7, 16
- Vitamin B6 metabolism: 6, 9
- Galactose metabolism: 6, 11
- Inositol phosphate metabolism: 6, 5
- Starch and sucrose metabolism: 5, 6
- Nucleotide salvage pathway: 4, 7
- Cholesterol metabolism: 4, 4
- O-glycan degradation: 4, 1
- Vitamin A metabolism: 4, 8
- Selenoamino acid metabolism: 4, 7
- Unassigned: 4, 7
- Nucleotide sugar metabolism: 3, 5
- Tetrahydrobiopterin metabolism: 3, 3
- Bile acid metabolism: 3, 7
- Sphingolipid metabolism: 3, 2
- Fatty acid biosynthesis: 3, 3
- Naphthalene degradation: 3, 1
- Polycyclic aromatic hydrocarbon degradation: 2, 1
- Benzoate degradation: 2, 2
- Zeatin biosynthesis: 2, 2
- D-Arginine and D-ornithine metabolism: 2, 1
- Toluene degradation: 2, 4
- Aminobenzoate degradation: 2, 4
- Methane metabolism: 2, 2
- N-glycan degradation: 2, 1
- Atrazine degradation: 2, 3
- C5-branched dibasic acid metabolism: 2, 4
- Oxidative phosphorylation: 2, 6
- tRNA Charging: 2, 1
- Geraniol degradation: 2, 5
- Bile acid synthesis: 2, 6
- Taurine and hypotaurine metabolism: 2, 3
- Histone phosphorylation: 2, 4
- Limonene and pinene degradation: 2, 2
- Nitrogen metabolism: 2, 1
- ROS detoxification: 2, 6
- Others: 2, 4
- Plant polysaccharide degradation: 1, 1
- Indole alkaloid biosynthesis: 1, 1
- Steroid metabolism: 1, 3
- Nicotine degradation: 1, 1
- Arachidonic acid metabolism: 1, 1
- Biosynthesis of siderophore group nonribosomal peptides: 1, 1
- Lipopolysaccharide biosynthesis: 1, 2
- Primary amine metabolism: 1, 1
- Cyanoamino acid metabolism: 1, 4
- Lipoate metabolism: 1, 1
- Isoquinoline alkaloid biosynthesis: 1, 2